A KEGG organism pathway
Organism: Burkholderia glumae LMG 2196 = ATCC 33617 (Prokaryotes > Bacteria > Betaproteobacteria > Burkholderia)
Projected from a reference pathway through KEGG orthologs, so not all of it need apply to this organism.
Only part of this genome's gene assignments is listed here.

Reaction sequence 1
1. Pimeloyl-[acyl-carrier protein] => 8-Amino-7-oxononanoate. Pimeloyl-[acyl-carrier protein] + L-Alanine <=> 8-Amino-7-oxononanoate + Acyl-carrier protein + CO2 (R10124, EC 2.3.1.47). Catalysed by 8-amino-7-oxononanoate synthase: KS03_1596, KS03_5612, bioF (KS03_703).
2. New starting compound: Pimeloyl-CoA => 8-Amino-7-oxononanoate. Pimeloyl-CoA + L-Alanine <=> 8-Amino-7-oxononanoate + CoA + CO2 (R03210, EC 2.3.1.47). Catalysed by 8-amino-7-oxononanoate synthase: KS03_1596, KS03_5612, bioF.
3. 8-Amino-7-oxononanoate => 7,8-Diaminononanoate. S-Adenosyl-L-methionine + 8-Amino-7-oxononanoate <=> S-Adenosyl-4-methylthio-2-oxobutanoate + 7,8-Diaminononanoate (R03231, EC 2.6.1.62). Catalysed by adenosylmethionine---8-amino-7-oxononanoate aminotransferase: bioA (KS03_702).
4. 7,8-Diaminononanoate => Dethiobiotin. ATP + 7,8-Diaminononanoate + CO2 <=> ADP + Orthophosphate + Dethiobiotin (R03182, EC 6.3.3.3). Catalysed by dethiobiotin synthetase: bioD (KS03_704).
5. Dethiobiotin => Biotin. Dethiobiotin + Sulfur donor + 2 S-Adenosyl-L-methionine + 2 e- + 2 H+ <=> Biotin + 2 L-Methionine + 2 5'-Deoxyadenosine (R01078, EC 2.8.1.6). Catalysed by biotin synthase: bioB (KS03_5609), bioB (KS03_705).

Further reactions
- Malonyl-[acyl-carrier protein] => Malonyl-[acp] methyl ester. S-Adenosyl-L-methionine + Malonyl-[acyl-carrier protein] <=> S-Adenosyl-L-homocysteine + Malonyl-[acp] methyl ester (R09543, EC 2.1.1.197). Catalysed by malonyl-CoA O-methyltransferase: KS03_629.
- 3-Ketoglutaryl-[acp] methyl ester => 3-Hydroxyglutaryl-[acp] methyl ester. 3-Ketoglutaryl-[acp] methyl ester + NADPH + H+ <=> 3-Hydroxyglutaryl-[acp] methyl ester + NADP+ (R10116, EC 1.1.1.100). Catalysed by 3-oxoacyl-[acyl-carrier protein] reductase: fabG (KS03_1886), KS03_239, KS03_2450, KS03_3549.
- 3-Ketopimeloyl-[acp] methyl ester => 3-Hydroxypimeloyl-[acp] methyl ester. 3-Ketopimeloyl-[acp] methyl ester + NADPH + H+ <=> 3-Hydroxypimeloyl-[acp] methyl ester + NADP+ (R10120, EC 1.1.1.100). Catalysed by 3-oxoacyl-[acyl-carrier protein] reductase: fabG, KS03_239, KS03_2450, KS03_3549.
- 8-Amino-7-(carboxyamino)nonanoate => Dethiobiotin. 8-Amino-7-(carboxyamino)nonanoate + ATP <=> Dethiobiotin + ADP + Orthophosphate (R12934, EC 6.3.3.3). Catalysed by dethiobiotin synthetase: bioD.
- Biotin => Biotinyl-5'-AMP. ATP + Biotin <=> Diphosphate + Biotinyl-5'-AMP (R01074, EC 6.3.4.15). Catalysed by BirA family transcriptional regulator, biotin operon repressor / biotin---[acetyl-CoA-carboxylase] ligase: KS03_675.
- Biotinyl-5'-AMP => Holo-[carboxylase]. Biotinyl-5'-AMP + Apo-[carboxylase] <=> AMP + Holo-[carboxylase] (R05145, EC 6.3.4.15). Catalysed by BirA family transcriptional regulator, biotin operon repressor / biotin---[acetyl-CoA-carboxylase] ligase: KS03_675.

This pathway is Biotin metabolism - Burkholderia glumae LMG 2196 = ATCC 33617.
KEGG pathway bgu00780
Class: Metabolism > Metabolism of cofactors and vitamins

Biotin (vitamin H or vitamin B7) is the essential cofactor of biotin-dependent carboxylases, such as pyruvate carboxylase and acetyl-CoA carboxylase. Mammals cannot synthesize biotin, while in bacteria, fungi, and plants it is synthesized from pimelate thioester through different pathways. In E. coli and many organisms, pimelate thioester is derived from malonyl-ACP. The pathway starts with the methylation to malonyl-ACP methyl ester, followed by the fatty acid chain elongation cycle to form pimeloyl-ACP methyl ester, which is then demethylated to form pimeloyl-ACP. Pimeloyl-ACP is converted to biotin through the final four steps in the biotin bicyclic ring assembly, which are conserved among biotin-producing organisms. In B. subtilis, biotin is derived from pimeloyl-ACP formed by oxidative cleavage of long-chain acyl-ACPs. Some bacteria synthesize biotin from pimeloyl-CoA derived from pimelate. Biotin is covalently attached to biotin-dependent carboxylase by biotin protein ligase, also known as holocarboxylase synthase in mammals, to form an active holocarboxylase. After degradation of the biotinylated carboxylase into biocytin, it is further degraded by biotinidase to release free biotin, which is recycled in holocarboxylase synthesis. Biotin is catabolized by beta-oxidation of the valeric acid side chain or oxidation of sulfur in the heterocyclic ring.

Modules complete in this genome
- Biotin biosynthesis, pimeloyl-ACP/CoA => biotin (M00123)
